A KEGG organism pathway
Organism: Enterococcus faecalis Symbioflor 1 (Prokaryotes > Bacteria > Bacilli > Enterococcus)
Derived from the reference map by orthology, which does not show that the pathway is active here.

Reaction sequence 1
1) Dimethylallyl diphosphate + Isopentenyl diphosphate => Geranyl diphosphate. Dimethylallyl diphosphate + Isopentenyl diphosphate <=> Diphosphate + Geranyl diphosphate (R01658, EC 2.5.1.1). Catalysed by geranylgeranyl diphosphate synthase, type II: ispA (EFS1_0807).
2) Geranyl diphosphate + Isopentenyl diphosphate => trans,trans-Farnesyl diphosphate. Geranyl diphosphate + Isopentenyl diphosphate <=> Diphosphate + trans,trans-Farnesyl diphosphate (R02003, EC 2.5.1.10). Catalysed by geranylgeranyl diphosphate synthase, type II: ispA.
3) trans,trans-Farnesyl diphosphate + Isopentenyl diphosphate => Geranylgeranyl diphosphate. trans,trans-Farnesyl diphosphate + Isopentenyl diphosphate <=> Diphosphate + Geranylgeranyl diphosphate (R02061, EC 2.5.1.29). Catalysed by geranylgeranyl diphosphate synthase, type II: ispA.

Reaction sequence 2 (genes listed for only part of it)
1) Acetyl-CoA <=> Acetoacetyl-CoA. Reaction R00238. No gene is listed for this step.
2) Acetoacetyl-CoA + Acetyl-CoA => (S)-3-Hydroxy-3-methylglutaryl-CoA. (S)-3-Hydroxy-3-methylglutaryl-CoA + CoA <=> Acetyl-CoA + H2O + Acetoacetyl-CoA (R01978, EC 2.3.3.10). Catalysed by hydroxymethylglutaryl-CoA synthase: EFS1_1183.
3) (S)-3-Hydroxy-3-methylglutaryl-CoA => (R)-Mevalonate. Reaction R02082. No gene is listed for this step.
4) (R)-Mevalonate => (R)-5-Phosphomevalonate. ATP + (R)-Mevalonate <=> ADP + (R)-5-Phosphomevalonate (R02245, EC 2.7.1.36). Catalysed by mevalonate kinase: mvk (EFS1_0729).
5) (R)-5-Phosphomevalonate => (R)-5-Diphosphomevalonate. ATP + (R)-5-Phosphomevalonate <=> ADP + (R)-5-Diphosphomevalonate (R03245, EC 2.7.4.2). Catalysed by phosphomevalonate kinase: EFS1_0727.
6) (R)-5-Diphosphomevalonate => Isopentenyl diphosphate. ATP + (R)-5-Diphosphomevalonate <=> ADP + Orthophosphate + Isopentenyl diphosphate + CO2 (R01121, EC 4.1.1.33). Catalysed by diphosphomevalonate decarboxylase: mvaD (EFS1_0728).
7) Isopentenyl diphosphate <=> Dimethylallyl diphosphate (R01123, EC 5.3.3.2). Catalysed by isopentenyl-diphosphate Delta-isomerase: fni (EFS1_0726).

Reaction sequence 3 (genes listed for only part of it)
1) D-Glyceraldehyde 3-phosphate + Pyruvate <=> 1-Deoxy-D-xylulose 5-phosphate. Reaction R05636. No gene is listed for this step.
2) 1-Deoxy-D-xylulose 5-phosphate => 2-C-Methyl-D-erythritol 4-phosphate. Reaction R05688. No gene is listed for this step.
3) 2-C-Methyl-D-erythritol 4-phosphate => 4-(Cytidine 5'-diphospho)-2-C-methyl-D-erythritol. 2-C-Methyl-D-erythritol 4-phosphate + CTP <=> 4-(Cytidine 5'-diphospho)-2-C-methyl-D-erythritol + Diphosphate (R05633, EC 2.7.7.60). Catalysed by 2-C-methyl-D-erythritol 4-phosphate cytidylyltransferase: ispD (EFS1_1772).
4) 4-(Cytidine 5'-diphospho)-2-C-methyl-D-erythritol => 2-Phospho-4-(cytidine 5'-diphospho)-2-C-methyl-D-erythritol. 4-(Cytidine 5'-diphospho)-2-C-methyl-D-erythritol + ATP <=> 2-Phospho-4-(cytidine 5'-diphospho)-2-C-methyl-D-erythritol + ADP (R05634, EC 2.7.1.148). Catalysed by 4-diphosphocytidyl-2-C-methyl-D-erythritol kinase: ispE (EFS1_0052).
5) 2-Phospho-4-(cytidine 5'-diphospho)-2-C-methyl-D-erythritol => 2-C-Methyl-D-erythritol 2,4-cyclodiphosphate. 2-Phospho-4-(cytidine 5'-diphospho)-2-C-methyl-D-erythritol <=> 2-C-Methyl-D-erythritol 2,4-cyclodiphosphate + CMP (R05637, EC 4.6.1.12). Catalysed by 2-C-methyl-D-erythritol 2,4-cyclodiphosphate synthase: ispF (EFS1_0043).
6) 2-C-Methyl-D-erythritol 2,4-cyclodiphosphate => 1-Hydroxy-2-methyl-2-butenyl 4-diphosphate. Reaction R08689 or R10859. No gene is listed for this step.
7) 1-Hydroxy-2-methyl-2-butenyl 4-diphosphate => Isopentenyl diphosphate. Reaction R05884. No gene is listed for this step.
8) Isopentenyl diphosphate <=> Dimethylallyl diphosphate. Reaction R01123 (fni), as in step 7 of reaction sequence 2.

Further reactions
(S)-3-Hydroxy-3-methylglutaryl-CoA <=> (R)-Mevalonate. (R)-Mevalonate + CoA + 2 NAD+ <=> (S)-3-Hydroxy-3-methylglutaryl-CoA + 2 NADH + 2 H+ (R02081, EC 1.1.1.88). Catalysed by hydroxymethylglutaryl-CoA reductase: EFS1_1184.
trans,trans-Farnesyl diphosphate => di-trans,poly-cis-Undecaprenyl diphosphate. trans,trans-Farnesyl diphosphate + 8 Isopentenyl diphosphate <=> di-trans,poly-cis-Undecaprenyl diphosphate + 8 Diphosphate (R06447, EC 2.5.1.31). Catalysed by undecaprenyl diphosphate synthase: uppS (EFS1_2010).

Compounds on the reference map, across all species
Pyruvate; Acetyl-CoA; D-Glyceraldehyde 3-phosphate; Isopentenyl diphosphate; Dimethylallyl diphosphate; Acetoacetyl-CoA; Geranyl diphosphate; Geranylgeranyl diphosphate; (S)-3-Hydroxy-3-methylglutaryl-CoA; (R)-Mevalonate; trans,trans-Farnesyl diphosphate; (R)-5-Phosphomevalonate; (2E,6E)-Farnesol; (R)-5-Diphosphomevalonate; all-trans-Hexaprenyl diphosphate; cis-1,4-Polyisoprene; 2-trans,6-trans-Farnesal; all-trans-Nonaprenyl diphosphate; all-trans-Octaprenyl diphosphate; all-trans-Heptaprenyl diphosphate; Protein C-terminal S-farnesyl-L-cysteine; di-trans,poly-cis-Undecaprenyl diphosphate; Protein C-terminal S-farnesyl-L-cysteine methyl ester; Phytyl diphosphate; ditrans,polycis-Polyprenyl diphosphate; Polyprenol; 2-C-Methyl-D-erythritol 4-phosphate; 4-(Cytidine 5'-diphospho)-2-C-methyl-D-erythritol; 2-Phospho-4-(cytidine 5'-diphospho)-2-C-methyl-D-erythritol; 1-Deoxy-D-xylulose 5-phosphate; 2-C-Methyl-D-erythritol 2,4-cyclodiphosphate; 1-Hydroxy-2-methyl-2-butenyl 4-diphosphate; Isoprene; 2-cis,6-trans-Farnesyl diphosphate; all-trans-Decaprenyl diphosphate; trans,octacis-Decaprenyl diphosphate; Farnesylcysteine; 2-cis,6-cis-Farnesyl diphosphate; tritrans,heptacis-Undecaprenyl diphosphate; trans,polycis-Polyprenyl diphosphate; S-Farnesyl protein; trans,trans-Farnesyl phosphate; Isopentenyl phosphate; (R)-Mevalonate 3-phosphate; (R)-Mevalonate 3,5-bisphosphate; trans-Anhydromevalonate 5-phosphate

The pathway described above: Terpenoid backbone biosynthesis - Enterococcus faecalis Symbioflor 1
KEGG pathway efs00900
Class: Metabolism > Metabolism of terpenoids and polyketides

Terpenoids, also known as isoprenoids, are a large class of natural products consisting of isoprene (C5) units. There are two biosynthetic pathways, the mevalonate pathway and the non-mevalonate pathway or the MEP/DOXP pathway, for the terpenoid building blocks: isopentenyl diphosphate (IPP) and dimethylallyl diphosphate (DMAPP). The action of prenyltransferases then generates higher-order building blocks: geranyl diphosphate (GPP), farsenyl diphosphate (FPP), and geranylgeranyl diphosphate (GGPP), which are the precursors of monoterpenoids (C10), sesquiterpenoids (C15), and diterpenoids (C20), respectively. Condensation of these building blocks gives rise to the precursors of sterols (C30) and carotenoids (C40). The MEP/DOXP pathway is absent in higher animals and fungi, but in green plants the MEP/DOXP and mevalonate pathways co-exist in separate cellular compartments. The MEP/DOXP pathway, operating in the plastids, is responsible for the formation of essential oil monoterpenes and linalyl acetate, some sesquiterpenes, diterpenes, and carotenoids and phytol. The mevalonate pathway, operating in the cytosol, gives rise to triterpenes, sterols, and most sesquiterpenes.

Modules complete in this genome
C10-C20 isoprenoid biosynthesis, bacteria (M00364)

Related pathways
Glycolysis / Gluconeogenesis; Ubiquinone and other terpenoid-quinone biosynthesis; Cysteine and methionine metabolism
